One subsystem of Path2Models BMID000000141697, a genome-scale metabolic model of Blattabacterium sp. (Mastotermes darwiniensis) str. MADAR: 5 reactions and 3 genes.
The model assigns no subsystems; reactions are grouped by the KEGG pathway of their KEGG reaction, so a group may be only a fragment of its pathway. Arrows are two-way because the pipeline did not curate directions.

reaction | equation | compartment | EC | gene rule | PMID
Succinate-semialdehyde:NAD+ oxidoreductase | 2 H(+) + NADH(2-) + succinate(2-) <-> 4-oxobutanoate + H2O + NAD(+) | intracellular | 1.2.1.16, 1.2.1.24 | MADAR_496 | -
Succinate-semialdehyde:NADP+ oxidoreductase | 2 H(+) + succinate(2-) + NADPH <-> 4-oxobutanoate + H2O + NADP(+) | intracellular | 1.2.1.16, 1.2.1.79 | MADAR_496 | -
L-tyrosine:2-oxoglutarate aminotransferase | 2-oxoglutarate + L-tyrosine zwitterion <-> 3-(4-hydroxyphenyl)pyruvate + L-glutamate | intracellular | 2.6.1.1, 2.6.1.5, 2.6.1.57, 2.6.1.9 | MADAR_088 or MADAR_159 | -
L-Tyrosine:oxygen oxidoreductase (deaminating) | H(+) + H2O + dioxygen + L-tyrosine zwitterion <-> H(+) + NH4(+) + 3-(4-hydroxyphenyl)pyruvate + hydrogen peroxide | intracellular | 1.4.3.2 | MADAR_088 or MADAR_159 | -
L-tyrosine:pyruvate aminotransferase | pyruvate + L-tyrosine zwitterion <-> 3-(4-hydroxyphenyl)pyruvate + L-alanine zwitterion | intracellular | 2.6.1.58 | MADAR_088 or MADAR_159 | -

Genes: MADAR_496, MADAR_088, MADAR_159

Subsystem: Tyrosine metabolism